blankName (QuantitativeBiology/ai-hackathon-humangem): Alanine, aspartate and glutamate metabolism
Organism: Homo sapiens
41 reactions and 35 genes.

reaction | equation | compartment | EC | gene rule | PMID
2-(Nomega-L-arginino)succinate arginine-lyase (fumarate-forming) | arginine + fumarate <=> argininosuccinate | cytosol | 4.3.2.1 | ASL | 11092456, 12055339
(S)-1-pyrroline-5-carboxylate:NAD+ oxidoreductase | 1-pyrroline-5-carboxylate + 2 H2O + NAD+ => glutamate + H+ + NADH | mitochondria | 1.5.1.12 | ALDH4A1 | -
L-glutamate:NAD+ oxidoreductase (deaminating) | AKG + 2 H+ + NADH + NH3 <=> glutamate + H2O + NAD+ | mitochondria | 1.4.1.3 | GLUD1 or GLUD2 | 11254391, 3377777
L-glutamate:NADP+ oxidoreductase (deaminating) | AKG + 2 H+ + NADPH + NH3 <=> glutamate + H2O + NADP+ | mitochondria | 1.4.1.3 | GLUD1 or GLUD2 | 11254391, 3377777
L-Aspartate:2-oxoglutarate aminotransferase | AKG + aspartate <=> glutamate + OAA | mitochondria | 2.6.1.1 | GOT2 | 3207426, 7499788, 7719646
L-Alanine:2-oxoglutarate aminotransferase | AKG + alanine <=> glutamate + pyruvate | mitochondria | 2.6.1.2 | GPT2 | 15663181, 2088925, 454616
4-aminobutanoate:2-oxoglutarate aminotransferase | 4-aminobutyrate + AKG <=> glutamate + succinate semialdehyde | mitochondria | 2.6.1.19 | ABAT | -
succinate-semialdehyde:NADP+ oxidoreductase | H2O + NADP+ + succinate semialdehyde => 2 H+ + NADPH + succinate | mitochondria | 1.2.1.16 | LDHA | 4066712, 7814412
succinate-semialdehyde:NAD+ oxidoreductase | H2O + NAD+ + succinate semialdehyde => 2 H+ + NADH + succinate | mitochondria | 1.2.1.24, 1.2.1.16 | ALDH5A1 | 3190233, 656447, 7616245, 7814412
Formation of 4-Hydroxy-Butyrate | H+ + NADH + succinate semialdehyde => NAD+ + 4-Hydroxy-Butyrate | mitochondria | 2.3.1.9 | - | 9553943, 3126356
L-Glutamine:pyruvate aminotransferase | glutamine + pyruvate => 2-oxoglutaramate + alanine | mitochondria | 2.6.1.15, 2.6.1.63 | AADAT or KYAT3 | 12850267, 1296212, 3003500, 4762917, 4797019, 4822504, 5059882
2-oxoglutaramate amidohydrolase | 2-oxoglutaramate + H2O => AKG + H+ + NH3 | mitochondria | 3.5.1.3 | NIT2 | 3003502, 319948, 4436326, 5114531, 894284
3-sulfino-L-alanine:2-oxoglutarate aminotransferase | 3-sulfinoalanine + AKG + H+ => 3-sulfinylpyruvic acid + glutamate | mitochondria | 2.6.1.1, 2.6.1.7 | GOT2 | -
L-tyrosine:2-oxoglutarate aminotransferase | AKG + tyrosine => 4-hydroxyphenylpyruvate + glutamate | mitochondria | 2.6.1.5, 2.6.1.57, 2.6.1.1 | GOT2 or TAT | -
glutathione:NADP+ oxidoreductase | GSSG + H+ + NADPH => 2 GSH + NADP+ | mitochondria | 1.8.1.7 | GSR | 10708558, 10781871, 1154381, 12821209, 237922, 3003504, 31912, 4380255, 6170346, 8981046, 9621574
Carbon-dioxide:ammonia ligase (ADP-forming,carbamate-phosphorylating) | 2 ATP + CO2 + H2O + NH3 => 2 ADP + carbamoyl-phosphate + 2 H+ + Pi | mitochondria | 6.3.4.16 | CPS1 | 15897806, 175068, 2893372, 3886433, 4347313, 7248316
MAR08654 | 2 ATP + HCO3- + NH3 => 2 ADP + carbamoyl-phosphate + H+ + Pi | mitochondria | 6.3.4.16 | CPS1 | -
L-glutamine amidohydrolase | glutamine + H2O => glutamate + H+ + NH3 | mitochondria | 3.5.1.2, 3.5.1.38 | GLS | 11015561, 11130979, 17267261, 6704422
glutathione:NADP+ oxidoreductase | GSSG + H+ + NADPH => 2 GSH + NADP+ | cytosol | 1.8.1.7 | GSR | 10708558, 10781871, 1154381, 12821209, 237922, 3003504, 31912, 4380255, 6170346, 8981046, 9621574
MAR06972 | 5-oxoproline + GSH <=> gamma-glutamylglutathione | cytosol | 2.3.2.4 | GGCT | 2570694, 6150932
MAR06968 | CoA + H+ + N-acetyl-L-asparagine <=> acetyl-CoA + asparagine | mitochondria | 2.3.1.1 | NAGS | 12594532, 12459178
acetyl-CoA:L-aspartate N-acetyltransferase | acetyl-CoA + aspartate => CoA + H+ + N-acetyl-L-aspartate | mitochondria | - | ASPNAT | -
L-asparagine amidohydrolase | asparagine + H2O => aspartate + H+ + NH3 | mitochondria | 3.4.19.5 | ASRGL1 or ASPG | -
MAR06969 | H2O + N-acetyl-L-asparagine <=> acetate + asparagine | cytosol | 3.5.1.15 | ASPA or ACY3 | 10837925, 8252036
L-asparagine amidohydrolase | asparagine + H2O => aspartate + H+ + NH3 | cytosol | 3.5.1.1, 3.5.1.38 | ASRGL1 or ASPG | 4311065, 4894450
L-Citrulline:L-aspartate ligase (AMP-forming) | aspartate + ATP + citrulline => AMP + argininosuccinate + H+ + PPi | cytosol | 6.3.4.5 | ASS1 | 12055339, 518841, 6194510, 650761, 652976, 7776957
L-Aspartate:2-oxoglutarate aminotransferase | AKG + aspartate <=> glutamate + OAA | cytosol | 2.6.1.1 | GOT1 or GOT1L1 | 3207426, 7499788, 7719646
L-Glutamate:ammonia ligase (ADP-forming) | ATP + glutamate + NH3 => ADP + glutamine + Pi | cytosol | 6.3.1.2 | GLUL | 11080211, 1356223, 14583610, 16213501, 7595668, 8838581, 9053810
L-glutamine amidohydrolase | glutamine + H2O => glutamate + H+ + NH3 | cytosol | 3.5.1.2, 3.5.1.38 | GLS2 | 11015561, 11130979, 17267261, 6704422
L-Alanine:2-oxoglutarate aminotransferase | AKG + alanine <=> glutamate + pyruvate | cytosol | 2.6.1.2 | GPT | 15663181, 2088925, 454616
L-glutamate 1-carboxy-lyase (4-aminobutanoate-forming) | glutamate + H+ => 4-aminobutyrate + CO2 | cytosol | 4.1.1.15 | GAD1 or GAD2 | -
MAR06970 | (S)-2-aminobutanoate + AKG <=> 2-oxobutyrate + glutamate | cytosol | 2.6.1.2 | GPT | 6820415
L-Glutamine:pyruvate aminotransferase | glutamine + pyruvate => 2-oxoglutaramate + alanine | cytosol | 2.6.1.15, 2.6.1.63 | KYAT1 | 12850267, 1296212, 3003500, 4762917, 4797019, 4822504, 5059882
2-oxoglutaramate amidohydrolase | 2-oxoglutaramate + H2O => AKG + H+ + NH3 | cytosol | 3.5.1.3 | NIT2 | 3003502, 319948, 4436326, 5114531, 894284
alanine racemase | D-alanine <=> alanine | cytosol | - | - | -
L-aspartate:L-glutamine amido-ligase (AMP-forming) | aspartate + ATP + glutamine + H2O => AMP + asparagine + glutamate + H+ + PPi | cytosol | 6.3.5.4 | ASNS | 4216348
D-Aspartate:oxygen oxidoreductase (deaminating) | D-aspartate + FAD + H2O => FADH2 + H+ + NH3 + OAA | peroxisome | 1.4.3.1 | DDO | -
N-Acetyl-L-aspartate amidohydrolase | H2O + N-acetyl-L-aspartate => acetate + aspartate | cytosol | 3.5.1.15 | ASPA or ACY3 | -
MAR20071 | epsilon-(gamma-L-Glutamyl)-L-lysine => 5-oxoproline + lysine | cytosol | 4.3.2.8 | GGACT | -
MAR06971 | (S)-2-aminobutanoate + 5-oxoproline <=> gamma-L-glutamyl-L-alpha-aminobutyrate | cytosol | 2.3.2.4 | GGCT | 2570694, 6150932
MAR20072 | epsilon-(gamma-L-Glutamyl)-L-lysine => lysine + 5-oxoproline | nucleus | 4.3.2.8 | GGACT | -

Genes: GLUD1, GLUD2, ASS1, ASL, ALDH4A1, GOT2, GOT1, GOT1L1, ASRGL1, ASPG, GSR, CPS1, GLUL, GLS, GLS2, GPT, ASNS, GPT2, NIT2, KYAT1, AADAT, KYAT3, LDHA, GAD1, GAD2, ABAT, TAT, NAGS, ASPA, ACY3, GGCT, DDO, ASPNAT, ALDH5A1, GGACT